47678.1147 (emmamglass/PATHGENN): Exchange and demand reactions
Organism: Bacteroides caccae
50 reactions.

Boundary reactions, extracellular, both ways: L-Valine; Adenosine; Guanosine; Riboflavin; Citrate; L-Leucine; Mn2+; Tetrathionate; Phosphate; Mg; Cl-; Fe2+; D-Fructose; Deoxycytidine; Thiamin; Oxaloacetate; L-Alanine; BIOT; L-Proline; PAN; L-Tyrosine; Co2+; K+; Pyridoxol; L-Methionine; L-Threonine; Folate; L-Phenylalanine; Citrulline; Ca2+; Na+; L-Tryptophan; H2O; D-fructose-6-phosphate; Sulfite; methymenaquinol 7; H+; L-Arginine; L-Asparagine; L-Aspartate; L-Cysteine; L-Glutamine; L-Glutamate; Glycine; L-Histidine; L-Isoleucine; L-Lysine; L-Serine; D-Glucose.

Boundary reactions, cytosol, leaves the system: Biomass.